Methane metabolism in an organism or community that the file does not name
Subsystem of bin27.mdl (vicru93/Community-scale-metabolic-modelling-in-AD), a genome-scale metabolic model of an organism or community that the file does not name. It holds 4 reactions and 2 genes.
The model file names no subsystems; reactions are grouped by the subsystem or pathway that their identifiers have in BiGG, VMH, KEGG or MetaCyc, so a group may be only a fragment of its pathway.

1. D-fructose-1,6-bisphosphate D-glyceraldehyde-3-phosphate-lyase (glycerone-phosphate-forming) (rxn00786_c0), EC 4.1.2.13
   D-fructose-1,6-bisphosphate <=> Glycerone-phosphate + Glyceraldehyde3-phosphate  (cytosol)
   Genes: bin27.fa_assembly.RAST.CDS.1505 and bin27.fa_assembly.RAST.CDS.1505_mRNA

2. methanol:NAD+ oxidoreductase (rxn00430_c0), EC 1.1.1.244
   NAD + Methanol => NADH + Formaldehyde + H+  (cytosol)

3. S-(hydroxymethyl)glutathione synthase (rxn04791_c0), EC 4.4.1.22
   GSH + Formaldehyde <=> S-(Hydroxymethyl)glutathione  (cytosol)

4. D-Xylulose-5-phosphate:formaldehyde glycolaldehydetransferase (rxn01048_c0), EC 2.2.1.3
   Formaldehyde + D-Xylulose5-phosphate => Glyceraldehyde3-phosphate + Glycerone  (cytosol)

Genes: bin27.fa_assembly.RAST.CDS.1505, bin27.fa_assembly.RAST.CDS.1505_mRNA